Pathway: Polyketide sugar unit biosynthesis - Streptococcus pyogenes MGAS10270 (serotype M2)
KEGG pathway sph00523
Organism: Streptococcus pyogenes MGAS10270 (serotype M2) (Prokaryotes > Bacteria > Bacilli > Streptococcus)
Derived from the reference map by orthology, which does not show that the pathway is active here.
Class: Metabolism > Metabolism of terpenoids and polyketides

dTDP-L-Rha biosynthesis, Glc-1P => dTDP-L-Rha (module M00793, complete in this genome):
1) D-Glucose 1-phosphate => dTDP-glucose. dTTP + D-Glucose 1-phosphate <=> Diphosphate + dTDP-glucose (R02328, EC 2.7.7.24). Catalysed by glucose-1-phosphate thymidylyltransferase: cpsFO (MGAS10270_Spy0793).
2) dTDP-glucose => dTDP-4-oxo-6-deoxy-D-glucose. dTDP-glucose <=> dTDP-4-oxo-6-deoxy-D-glucose + H2O (R06513, EC 4.2.1.46). Catalysed by dTDP-glucose 4,6-dehydratase: cpsFQ (MGAS10270_Spy0795).
3) dTDP-4-oxo-6-deoxy-D-glucose <=> dTDP-4-dehydro-beta-L-rhamnose (R06514, EC 5.1.3.13). Catalysed by dTDP-4-dehydrorhamnose 3,5-epimerase: cpsFP (MGAS10270_Spy0794).
4) dTDP-4-dehydro-beta-L-rhamnose => dTDP-L-rhamnose. dTDP-L-rhamnose + NADP+ <=> dTDP-4-dehydro-beta-L-rhamnose + NADPH + H+ (R02777, EC 1.1.1.133). Catalysed by dTDP-4-dehydrorhamnose reductase: rmlD (MGAS10270_Spy0657).

Modules complete in this genome:
  dTDP-L-Rha biosynthesis, Glc-1P => dTDP-L-Rha (M00793)
